# Metabolic pathways - Streptomyces sp. JH002 (part 1 of 8)
KEGG pathway strj01100
Organism: Streptomyces sp. JH002 (Prokaryotes > Bacteria > Actinomycetota > Streptomyces)
The steps and any description are KEGG's general ones. This genome's genes are matched to them by orthology.
Class: Pathway map

Citrate cycle (TCA cycle, Krebs cycle) (module M00009, complete in this genome)
(1) Acetyl-CoA + Oxaloacetate <=> Citrate. Citrate + CoA <=> Acetyl-CoA + H2O + Oxaloacetate (R00351, EC 2.3.3.1, 2.3.3.5). Catalysed by citrate synthase: H7827_19835; 2-methylcitrate synthase: H7827_02790.
(2) Citrate <=> Isocitrate. Citrate <=> cis-Aconitate + H2O (R01325, EC 4.2.1.3). Catalysed by aconitate hydratase A / 2-methylisocitrate dehydratase: acnA (H7827_04750). Then: Isocitrate <=> cis-Aconitate + H2O (R01900, EC 4.2.1.3). Catalysed by aconitate hydratase A / 2-methylisocitrate dehydratase: acnA. Alternatively: Citrate <=> Isocitrate (R01324, EC 4.2.1.3). Catalysed by aconitate hydratase A / 2-methylisocitrate dehydratase: acnA.
(3) Isocitrate <=> 2-Oxoglutarate. Isocitrate + NADP+ <=> Oxalosuccinate + NADPH + H+ (R01899, EC 1.1.1.42). Catalysed by isocitrate dehydrogenase: H7827_10970. Then: Oxalosuccinate <=> 2-Oxoglutarate + CO2 (R00268, EC 1.1.1.42). Catalysed by isocitrate dehydrogenase: H7827_10970. Alternatively: Isocitrate + NADP+ <=> 2-Oxoglutarate + CO2 + NADPH + H+ (R00267, EC 1.1.1.42). Catalysed by isocitrate dehydrogenase: H7827_10970.
(4) 2-Oxoglutarate + Enzyme N6-(lipoyl)lysine => [Dihydrolipoyllysine-residue succinyltransferase] S-succinyldihydrolipoyllysine. 2-Oxoglutarate + Thiamin diphosphate <=> 3-Carboxy-1-hydroxypropyl-ThPP + CO2 (R00621, EC 1.2.4.2). Catalysed by multifunctional 2-oxoglutarate metabolism enzyme: H7827_07695. Then: 3-Carboxy-1-hydroxypropyl-ThPP + Enzyme N6-(lipoyl)lysine <=> [Dihydrolipoyllysine-residue succinyltransferase] S-succinyldihydrolipoyllysine + Thiamin diphosphate (R03316, EC 1.2.4.2). Catalysed by multifunctional 2-oxoglutarate metabolism enzyme: H7827_07695. Alternatively: 2-Oxoglutarate + Enzyme N6-(lipoyl)lysine <=> [Dihydrolipoyllysine-residue succinyltransferase] S-succinyldihydrolipoyllysine + CO2 (R01700, EC 1.2.4.2). Catalysed by multifunctional 2-oxoglutarate metabolism enzyme: H7827_07695.
(5) [Dihydrolipoyllysine-residue succinyltransferase] S-succinyldihydrolipoyllysine => Succinyl-CoA + Enzyme N6-(dihydrolipoyl)lysine. Succinyl-CoA + Enzyme N6-(dihydrolipoyl)lysine <=> CoA + [Dihydrolipoyllysine-residue succinyltransferase] S-succinyldihydrolipoyllysine (R02570, EC 2.3.1.61). Catalysed by multifunctional 2-oxoglutarate metabolism enzyme: H7827_07695.
(6) Enzyme N6-(dihydrolipoyl)lysine <=> Enzyme N6-(lipoyl)lysine. Enzyme N6-(dihydrolipoyl)lysine + NAD+ <=> Enzyme N6-(lipoyl)lysine + NADH + H+ (R07618, EC 1.8.1.4). Catalysed by dihydrolipoyl dehydrogenase: lpdA (H7827_16660), lpdA (H7827_23150).
* Alternative to steps 4-5: 2-Oxoglutarate <=> Succinyl-CoA. 2 Reduced ferredoxin + Succinyl-CoA + CO2 + 2 H+ <=> 2 Oxidized ferredoxin + 2-Oxoglutarate + CoA (R01197, EC 1.2.7.11, 1.2.7.3). Catalysed by 2-oxoglutarate/2-oxoacid ferredoxin oxidoreductase subunit alpha: H7827_17470; 2-oxoglutarate/2-oxoacid ferredoxin oxidoreductase subunit beta: H7827_17465.
(7) Succinyl-CoA <=> Succinate. ATP + Succinate + CoA <=> ADP + Orthophosphate + Succinyl-CoA (R00405, EC 6.2.1.5). Catalysed by succinyl-CoA synthetase alpha subunit: sucD (H7827_11110); succinyl-CoA synthetase beta subunit: sucC (H7827_11115).
(8) Succinate <=> Fumarate. Quinone + Succinate <=> Hydroquinone + Fumarate (R02164, EC 1.3.5.1). Catalysed by succinate dehydrogenase flavoprotein subunit: sdhA (H7827_10765), H7827_23750; succinate dehydrogenase iron-sulfur subunit: H7827_10770, H7827_23745; succinate dehydrogenase cytochrome b subunit: sdhC (H7827_10755), H7827_23755; succinate dehydrogenase membrane anchor subunit: H7827_10760.
(9) Fumarate <=> (S)-Malate. (S)-Malate <=> Fumarate + H2O (R01082, EC 4.2.1.2). Catalysed by fumarate hydratase, class I: H7827_09685; fumarate hydratase, class II: H7827_09680.
(10) (S)-Malate <=> Oxaloacetate. (S)-Malate + NAD+ <=> Oxaloacetate + NADH + H+ (R00342, EC 1.1.1.37). Catalysed by malate dehydrogenase: H7827_10975.

Pentose phosphate pathway (Pentose phosphate cycle) (module M00004, complete in this genome)
(1) beta-D-Glucose 6-phosphate <=> D-Glucono-1,5-lactone 6-phosphate. beta-D-Glucose 6-phosphate + NADP+ <=> D-Glucono-1,5-lactone 6-phosphate + NADPH + H+ (R02736, EC 1.1.1.363, 1.1.1.49). Catalysed by glucose-6-phosphate 1-dehydrogenase: zwf (H7827_24220). Alternatively: beta-D-Glucose 6-phosphate + NAD+ <=> D-Glucono-1,5-lactone 6-phosphate + NADH + H+ (R10907, EC 1.1.1.363). Catalysed by glucose-6-phosphate 1-dehydrogenase: zwf.
(2) D-Glucono-1,5-lactone 6-phosphate <=> 6-Phospho-D-gluconate. D-Glucono-1,5-lactone 6-phosphate + H2O <=> 6-Phospho-D-gluconate (R02035, EC 3.1.1.31). Catalysed by 6-phosphogluconolactonase: pgl (H7827_24210).
(3) 6-Phospho-D-gluconate <=> D-Ribulose 5-phosphate. 6-Phospho-D-gluconate + NADP+ <=> D-Ribulose 5-phosphate + CO2 + NADPH + H+ (R01528, EC 1.1.1.44). Catalysed by 6-phosphogluconate dehydrogenase: gndA (H7827_02050), gnd (H7827_14760). Alternatively: 6-Phospho-D-gluconate + NAD+ <=> D-Ribulose 5-phosphate + CO2 + NADH + H+ (R10221, EC 1.1.1.343). Catalysed by 6-phosphogluconate dehydrogenase: gndA, gnd.
(4) D-Ribulose 5-phosphate <=> D-Xylulose 5-phosphate (R01529, EC 5.1.3.1). Catalysed by ribulose-phosphate 3-epimerase: rpe (H7827_27135).
(5) From the product of step 3: D-Ribulose 5-phosphate <=> D-Ribose 5-phosphate. D-Ribose 5-phosphate <=> D-Ribulose 5-phosphate (R01056, EC 5.3.1.6). Catalysed by ribose 5-phosphate isomerase B: H7827_07840, H7827_20575.
(6) D-Ribose 5-phosphate + D-Xylulose 5-phosphate <=> Sedoheptulose 7-phosphate + D-Glyceraldehyde 3-phosphate. Sedoheptulose 7-phosphate + D-Glyceraldehyde 3-phosphate <=> D-Ribose 5-phosphate + D-Xylulose 5-phosphate (R01641, EC 2.2.1.1). Catalysed by transketolase: tkt (H7827_07820), H7827_18495, tkt (H7827_24230), H7827_25450.
(7) Sedoheptulose 7-phosphate + D-Glyceraldehyde 3-phosphate <=> D-Erythrose 4-phosphate + D-Fructose 6-phosphate (R08575, EC 2.2.1.2). Catalysed by transaldolase: tal (H7827_24225).
(8) D-Erythrose 4-phosphate + D-Xylulose 5-phosphate <=> D-Fructose 6-phosphate + D-Glyceraldehyde 3-phosphate. D-Fructose 6-phosphate + D-Glyceraldehyde 3-phosphate <=> D-Erythrose 4-phosphate + D-Xylulose 5-phosphate (R01067, EC 2.2.1.1). Catalysed by transketolase: tkt, H7827_18495, H7827_25450.
(9) D-Fructose 6-phosphate <=> alpha-D-Glucose 6-phosphate. alpha-D-Glucose 6-phosphate <=> D-Fructose 6-phosphate (R13199, EC 5.3.1.9). Catalysed by glucose-6-phosphate isomerase: pgi (H7827_24205).
(10) alpha-D-Glucose 6-phosphate <=> beta-D-Glucose 6-phosphate (R02739, EC 5.3.1.9). Catalysed by glucose-6-phosphate isomerase: pgi.

Valine/isoleucine biosynthesis, pyruvate => valine / 2-oxobutanoate => isoleucine (module M00019, complete in this genome)
(1) Pyruvate <=> (S)-2-Acetolactate. (S)-2-Acetolactate + CO2 <=> 2 Pyruvate (R00226, EC 2.2.1.6). Catalysed by acetolactate synthase I/II/III large subunit: H7827_06345, H7827_12765; acetolactate synthase I/III small subunit: ilvN (H7827_06340).
(2) (S)-2-Acetolactate <=> 3-Hydroxy-3-methyl-2-oxobutanoic acid (R05071, EC 1.1.1.86). Catalysed by ketol-acid reductoisomerase: ilvC (H7827_06335).
(3) 3-Hydroxy-3-methyl-2-oxobutanoic acid => (R)-2,3-Dihydroxy-3-methylbutanoate. (R)-2,3-Dihydroxy-3-methylbutanoate + NADP+ <=> 3-Hydroxy-3-methyl-2-oxobutanoic acid + NADPH + H+ (R04440, EC 1.1.1.86). Catalysed by ketol-acid reductoisomerase: ilvC.
* Alternative to steps 2-3: (S)-2-Acetolactate => (R)-2,3-Dihydroxy-3-methylbutanoate. (R)-2,3-Dihydroxy-3-methylbutanoate + NADP+ <=> (S)-2-Acetolactate + NADPH + H+ (R04439, EC 1.1.1.86). Catalysed by ketol-acid reductoisomerase: ilvC.
(4) (R)-2,3-Dihydroxy-3-methylbutanoate <=> 3-Methyl-2-oxobutanoic acid. (R)-2,3-Dihydroxy-3-methylbutanoate <=> 3-Methyl-2-oxobutanoic acid + H2O (R04441, EC 4.2.1.9). Catalysed by dihydroxy-acid dehydratase: ilvD (H7827_17020).
(5) 3-Methyl-2-oxobutanoic acid <=> L-Valine. L-Valine + 2-Oxoglutarate <=> 3-Methyl-2-oxobutanoic acid + L-Glutamate (R01214, EC 2.6.1.42). Catalysed by branched-chain amino acid aminotransferase: H7827_06280, H7827_26800.
(6) New starting compound: 2-Oxobutanoate <=> (S)-2-Aceto-2-hydroxybutanoate. Pyruvate + 2-Oxobutanoate <=> (S)-2-Aceto-2-hydroxybutanoate + CO2 (R08648, EC 2.2.1.6). Catalysed by acetolactate synthase I/II/III large subunit: H7827_06345, H7827_12765; acetolactate synthase I/III small subunit: ilvN.
(7) (S)-2-Aceto-2-hydroxybutanoate <=> (R)-3-Hydroxy-3-methyl-2-oxopentanoate (R05069, EC 1.1.1.86). Catalysed by ketol-acid reductoisomerase: ilvC.
(8) (R)-3-Hydroxy-3-methyl-2-oxopentanoate => (R)-2,3-Dihydroxy-3-methylpentanoate. (R)-2,3-Dihydroxy-3-methylpentanoate + NADP+ <=> (R)-3-Hydroxy-3-methyl-2-oxopentanoate + NADPH + H+ (R05068, EC 1.1.1.86). Catalysed by ketol-acid reductoisomerase: ilvC.
(9) (R)-2,3-Dihydroxy-3-methylpentanoate <=> (S)-3-Methyl-2-oxopentanoic acid. (R)-2,3-Dihydroxy-3-methylpentanoate <=> (S)-3-Methyl-2-oxopentanoic acid + H2O (R05070, EC 4.2.1.9). Catalysed by dihydroxy-acid dehydratase: ilvD.
(10) (S)-3-Methyl-2-oxopentanoic acid <=> L-Isoleucine. L-Isoleucine + 2-Oxoglutarate <=> (S)-3-Methyl-2-oxopentanoic acid + L-Glutamate (R02199, EC 2.6.1.42). Catalysed by branched-chain amino acid aminotransferase: H7827_06280, H7827_26800.

De novo purine biosynthesis, PRPP + glutamine => IMP (module M00048, complete in this genome)
(1) 5-Phospho-alpha-D-ribose 1-diphosphate + L-Glutamine <=> 5-Phosphoribosylamine. 5-Phosphoribosylamine + Diphosphate + L-Glutamate <=> L-Glutamine + 5-Phospho-alpha-D-ribose 1-diphosphate + H2O (R01072, EC 2.4.2.14). Catalysed by amidophosphoribosyltransferase: purF (H7827_13315).
(2) 5-Phosphoribosylamine <=> 5'-Phosphoribosylglycinamide. ATP + 5-Phosphoribosylamine + Glycine <=> ADP + Orthophosphate + 5'-Phosphoribosylglycinamide (R04144, EC 6.3.4.13). Catalysed by phosphoribosylamine---glycine ligase: purD (H7827_13535).
(3) 5'-Phosphoribosylglycinamide <=> 5'-Phosphoribosyl-N-formylglycinamide. 10-Formyltetrahydrofolate + 5'-Phosphoribosylglycinamide <=> Tetrahydrofolate + 5'-Phosphoribosyl-N-formylglycinamide (R04325, EC 2.1.2.2). Catalysed by phosphoribosylglycinamide formyltransferase 1: purN (H7827_11045).
(4) 5'-Phosphoribosyl-N-formylglycinamide <=> 2-(Formamido)-N1-(5'-phosphoribosyl)acetamidine. ATP + 5'-Phosphoribosyl-N-formylglycinamide + L-Glutamine + H2O <=> ADP + Orthophosphate + 2-(Formamido)-N1-(5'-phosphoribosyl)acetamidine + L-Glutamate (R04463, EC 6.3.5.3). Catalysed by phosphoribosylformylglycinamidine synthase subunit PurS: purS (H7827_13450); phosphoribosylformylglycinamidine synthase subunit PurQ / glutaminase: purQ (H7827_13445); phosphoribosylformylglycinamidine synthase subunit PurL: purL (H7827_13440).
(5) 2-(Formamido)-N1-(5'-phosphoribosyl)acetamidine <=> Aminoimidazole ribotide. ATP + 2-(Formamido)-N1-(5'-phosphoribosyl)acetamidine <=> ADP + Orthophosphate + Aminoimidazole ribotide (R04208, EC 6.3.3.1). Catalysed by phosphoribosylformylglycinamidine cyclo-ligase: purM (H7827_13310).
(6) Aminoimidazole ribotide <=> 5-Carboxyamino-1-(5-phospho-D-ribosyl)imidazole. ATP + Aminoimidazole ribotide + HCO3- <=> ADP + Orthophosphate + 5-Carboxyamino-1-(5-phospho-D-ribosyl)imidazole (R07404, EC 6.3.4.18). Catalysed by 5-(carboxyamino)imidazole ribonucleotide synthase: H7827_19250.
(7) 5-Carboxyamino-1-(5-phospho-D-ribosyl)imidazole <=> 1-(5-Phospho-D-ribosyl)-5-amino-4-imidazolecarboxylate (R07405, EC 5.4.99.18). Catalysed by 5-(carboxyamino)imidazole ribonucleotide mutase: purE (H7827_19255).
(8) 1-(5-Phospho-D-ribosyl)-5-amino-4-imidazolecarboxylate <=> 1-(5'-Phosphoribosyl)-5-amino-4-(N-succinocarboxamide)-imidazole. ATP + 1-(5-Phospho-D-ribosyl)-5-amino-4-imidazolecarboxylate + L-Aspartate <=> ADP + Orthophosphate + 1-(5'-Phosphoribosyl)-5-amino-4-(N-succinocarboxamide)-imidazole (R04591, EC 6.3.2.6). Catalysed by phosphoribosylaminoimidazole-succinocarboxamide synthase: H7827_13520.
(9) 1-(5'-Phosphoribosyl)-5-amino-4-(N-succinocarboxamide)-imidazole <=> 1-(5'-Phosphoribosyl)-5-amino-4-imidazolecarboxamide. 1-(5'-Phosphoribosyl)-5-amino-4-(N-succinocarboxamide)-imidazole <=> Fumarate + 1-(5'-Phosphoribosyl)-5-amino-4-imidazolecarboxamide (R04559, EC 4.3.2.2). Catalysed by adenylosuccinate lyase: purB (H7827_00935), purB (H7827_09875).
(10) 1-(5'-Phosphoribosyl)-5-amino-4-imidazolecarboxamide <=> 1-(5'-Phosphoribosyl)-5-formamido-4-imidazolecarboxamide. 10-Formyltetrahydrofolate + 1-(5'-Phosphoribosyl)-5-amino-4-imidazolecarboxamide <=> Tetrahydrofolate + 1-(5'-Phosphoribosyl)-5-formamido-4-imidazolecarboxamide (R04560, EC 2.1.2.3). Catalysed by phosphoribosylaminoimidazolecarboxamide formyltransferase / IMP cyclohydrolase: purH (H7827_11040).
(11) 1-(5'-Phosphoribosyl)-5-formamido-4-imidazolecarboxamide <=> IMP. IMP + H2O <=> 1-(5'-Phosphoribosyl)-5-formamido-4-imidazolecarboxamide (R01127, EC 3.5.4.10). Catalysed by phosphoribosylaminoimidazolecarboxamide formyltransferase / IMP cyclohydrolase: purH.

Histidine biosynthesis, PRPP => histidine (module M00026, complete in this genome)
(1) 5-Phospho-alpha-D-ribose 1-diphosphate <=> 1-(5-Phospho-D-ribosyl)-ATP. 1-(5-Phospho-D-ribosyl)-ATP + Diphosphate <=> ATP + 5-Phospho-alpha-D-ribose 1-diphosphate (R01071, EC 2.4.2.17). Catalysed by ATP phosphoribosyltransferase: hisG (H7827_27190).
(2) 1-(5-Phospho-D-ribosyl)-ATP <=> Phosphoribosyl-AMP. 1-(5-Phospho-D-ribosyl)-ATP + H2O <=> Phosphoribosyl-AMP + Diphosphate (R04035, EC 3.6.1.31). Catalysed by phosphoribosyl-ATP pyrophosphohydrolase: H7827_27185.
(3) Phosphoribosyl-AMP <=> 5-(5-Phospho-D-ribosylaminoformimino)-1-(5-phosphoribosyl)-imidazole-4-carboxamide. Phosphoribosyl-AMP + H2O <=> 5-(5-Phospho-D-ribosylaminoformimino)-1-(5-phosphoribosyl)-imidazole-4-carboxamide (R04037, EC 3.5.4.19). Catalysed by phosphoribosyl-AMP cyclohydrolase: hisI (H7827_23815).
(4) 5-(5-Phospho-D-ribosylaminoformimino)-1-(5-phosphoribosyl)-imidazole-4-carboxamide <=> N-(5'-Phospho-D-1'-ribulosylformimino)-5-amino-1-(5''-phospho-D-ribosyl)-4-imidazolecarboxamide (R04640, EC 5.3.1.16). Catalysed by phosphoribosyl isomerase A: priA (H7827_23725).
(5) N-(5'-Phospho-D-1'-ribulosylformimino)-5-amino-1-(5''-phospho-D-ribosyl)-4-imidazolecarboxamide <=> D-erythro-1-(Imidazol-4-yl)glycerol 3-phosphate. N-(5'-Phospho-D-1'-ribulosylformimino)-5-amino-1-(5''-phospho-D-ribosyl)-4-imidazolecarboxamide + L-Glutamine <=> D-erythro-1-(Imidazol-4-yl)glycerol 3-phosphate + 1-(5'-Phosphoribosyl)-5-amino-4-imidazolecarboxamide + L-Glutamate (R04558, EC 4.3.2.10). Catalysed by imidazole glycerol-phosphate synthase subunit HisF: hisF (H7827_23735); imidazole glycerol-phosphate synthase subunit HisH: hisH (H7827_23720).
(6) D-erythro-1-(Imidazol-4-yl)glycerol 3-phosphate <=> 3-(Imidazol-4-yl)-2-oxopropyl phosphate. D-erythro-1-(Imidazol-4-yl)glycerol 3-phosphate <=> 3-(Imidazol-4-yl)-2-oxopropyl phosphate + H2O (R03457, EC 4.2.1.19). Catalysed by imidazoleglycerol-phosphate dehydratase: hisB (H7827_23710).
(7) 3-(Imidazol-4-yl)-2-oxopropyl phosphate <=> L-Histidinol phosphate. L-Histidinol phosphate + 2-Oxoglutarate <=> 3-(Imidazol-4-yl)-2-oxopropyl phosphate + L-Glutamate (R03243, EC 2.6.1.9). Catalysed by histidinol-phosphate aminotransferase: hisC (H7827_15070), H7827_20285, H7827_23705.
(8) L-Histidinol phosphate <=> L-Histidinol. L-Histidinol phosphate + H2O <=> L-Histidinol + Orthophosphate (R03013, EC 3.1.3.15). Catalysed by histidinol-phosphatase: hisN (H7827_08795).
(9) L-Histidinol <=> L-Histidinal. L-Histidinol + NAD+ <=> L-Histidinal + NADH + H+ (R03012, EC 1.1.1.23). Catalysed by histidinol dehydrogenase: hisD (H7827_23700).
(10) L-Histidinal <=> L-Histidine. L-Histidinal + H2O + NAD+ <=> L-Histidine + NADH + H+ (R01163, EC 1.1.1.23). Catalysed by histidinol dehydrogenase: hisD.

Glycolysis (Embden-Meyerhof pathway), glucose => pyruvate (module M00001, complete in this genome)
(1) alpha-D-Glucose <=> alpha-D-Glucose 6-phosphate. ATP + alpha-D-Glucose <=> ADP + alpha-D-Glucose 6-phosphate (R01786, EC 2.7.1.2). Catalysed by glucokinase: H7827_01760, H7827_04260, H7827_12195, H7827_23340.
(2) alpha-D-Glucose 6-phosphate <=> D-Fructose 6-phosphate. Reaction R13199 (pgi), as in step 9 of module M00004.
(3) D-Fructose 6-phosphate <=> D-Fructose 1,6-bisphosphate. ATP + D-Fructose 6-phosphate <=> ADP + D-Fructose 1,6-bisphosphate (R00756, EC 2.7.1.11). Catalysed by ATP-dependent phosphofructokinase / diphosphate-dependent phosphofructokinase: H7827_06835.
(4) D-Fructose 1,6-bisphosphate <=> Glycerone phosphate + D-Glyceraldehyde 3-phosphate (R01068, EC 4.1.2.13). Catalysed by fructose-bisphosphate aldolase, class II: fbaA (H7827_13645).
(5) Glycerone phosphate <=> D-Glyceraldehyde 3-phosphate. D-Glyceraldehyde 3-phosphate <=> Glycerone phosphate (R01015, EC 5.3.1.1). Catalysed by triosephosphate isomerase (TIM): H7827_07835, tpiA (H7827_24185).
(6) D-Glyceraldehyde 3-phosphate <=> 3-Phospho-D-glyceroyl phosphate. D-Glyceraldehyde 3-phosphate + Orthophosphate + NAD+ <=> 3-Phospho-D-glyceroyl phosphate + NADH + H+ (R01061, EC 1.2.1.12). Catalysed by glyceraldehyde 3-phosphate dehydrogenase (phosphorylating): gap (H7827_24175).
(7) 3-Phospho-D-glyceroyl phosphate <=> 3-Phospho-D-glycerate. ATP + 3-Phospho-D-glycerate <=> ADP + 3-Phospho-D-glyceroyl phosphate (R01512, EC 2.7.2.3). Catalysed by phosphoglycerate kinase: H7827_24180.
(8) 3-Phospho-D-glycerate <=> 2-Phospho-D-glycerate. 2-Phospho-D-glycerate <=> 3-Phospho-D-glycerate (R01518, EC 5.4.2.11). Catalysed by 2,3-bisphosphoglycerate-dependent phosphoglycerate mutase: H7827_12385; 2,3-bisphosphoglycerate-dependent phosphoglycerate mutase: H7827_15880, H7827_21890.
(9) 2-Phospho-D-glycerate <=> Phosphoenolpyruvate. 2-Phospho-D-glycerate <=> Phosphoenolpyruvate + H2O (R00658, EC 4.2.1.11). Catalysed by enolase 1/2/3: eno (H7827_19050).
(10) Phosphoenolpyruvate <=> Pyruvate. ATP + Pyruvate <=> ADP + Phosphoenolpyruvate (R00200, EC 2.7.1.40). Catalysed by pyruvate kinase: pyk (H7827_06850), pyk (H7827_23960).

Lysine biosynthesis, succinyl-DAP pathway, aspartate => lysine (module M00016, complete in this genome)
(1) L-Aspartate <=> 4-Phospho-L-aspartate. ATP + L-Aspartate <=> ADP + 4-Phospho-L-aspartate (R00480, EC 2.7.2.4). Catalysed by aspartate kinase: H7827_15755.
(2) 4-Phospho-L-aspartate <=> L-Aspartate 4-semialdehyde. L-Aspartate 4-semialdehyde + Orthophosphate + NADP+ <=> 4-Phospho-L-aspartate + NADPH + H+ (R02291, EC 1.2.1.11). Catalysed by aspartate-semialdehyde dehydrogenase: H7827_25000.
(3) L-Aspartate 4-semialdehyde <=> (2S,4S)-4-Hydroxy-2,3,4,5-tetrahydrodipicolinate. L-Aspartate 4-semialdehyde + Pyruvate <=> (2S,4S)-4-Hydroxy-2,3,4,5-tetrahydrodipicolinate + H2O (R10147, EC 4.3.3.7). Catalysed by 4-hydroxy-tetrahydrodipicolinate synthase: dapA (H7827_05480), dapA (H7827_24350), H7827_24385.
(4) (2S,4S)-4-Hydroxy-2,3,4,5-tetrahydrodipicolinate <=> 2,3,4,5-Tetrahydrodipicolinate. 2,3,4,5-Tetrahydrodipicolinate + NAD+ + H2O <=> (2S,4S)-4-Hydroxy-2,3,4,5-tetrahydrodipicolinate + NADH + H+ (R04198, EC 1.17.1.8). Catalysed by 4-hydroxy-tetrahydrodipicolinate reductase: dapB (H7827_05510). Alternatively: 2,3,4,5-Tetrahydrodipicolinate + NADP+ + H2O <=> (2S,4S)-4-Hydroxy-2,3,4,5-tetrahydrodipicolinate + NADPH + H+ (R04199, EC 1.17.1.8). Catalysed by 4-hydroxy-tetrahydrodipicolinate reductase: dapB.
(5) 2,3,4,5-Tetrahydrodipicolinate <=> N-Succinyl-2-L-amino-6-oxoheptanedioate. Succinyl-CoA + 2,3,4,5-Tetrahydrodipicolinate + H2O <=> CoA + N-Succinyl-2-L-amino-6-oxoheptanedioate (R04365, EC 2.3.1.117). Catalysed by 2,3,4,5-tetrahydropyridine-2,6-dicarboxylate N-succinyltransferase: dapD (H7827_24340).
(6) N-Succinyl-2-L-amino-6-oxoheptanedioate <=> N-Succinyl-LL-2,6-diaminoheptanedioate. N-Succinyl-LL-2,6-diaminoheptanedioate + 2-Oxoglutarate <=> N-Succinyl-2-L-amino-6-oxoheptanedioate + L-Glutamate (R04475, EC 2.6.1.17). Catalysed by acetylornithine/N-succinyldiaminopimelate aminotransferase: H7827_26625; N-succinyldiaminopimelate aminotransferase: H7827_14470.
(7) N-Succinyl-LL-2,6-diaminoheptanedioate <=> LL-2,6-Diaminoheptanedioate. N-Succinyl-LL-2,6-diaminoheptanedioate + H2O <=> Succinate + LL-2,6-Diaminoheptanedioate (R02734, EC 3.5.1.18). Catalysed by succinyl-diaminopimelate desuccinylase: dapE (H7827_09345).
(8) LL-2,6-Diaminoheptanedioate <=> meso-2,6-Diaminoheptanedioate (R02735, EC 5.1.1.7). Catalysed by diaminopimelate epimerase: dapF (H7827_05310).
(9) meso-2,6-Diaminoheptanedioate <=> L-Lysine. meso-2,6-Diaminoheptanedioate <=> L-Lysine + CO2 (R00451, EC 4.1.1.20). Catalysed by diaminopimelate decarboxylase: lysA (H7827_07370), H7827_19185.

Gluconeogenesis, oxaloacetate => fructose-6P (module M00003, complete in this genome)
(1) Oxaloacetate <=> Phosphoenolpyruvate. GTP + Oxaloacetate <=> GDP + Phosphoenolpyruvate + CO2 (R00431, EC 4.1.1.32). Catalysed by phosphoenolpyruvate carboxykinase (GTP): H7827_09855. Alternatively: ITP + Oxaloacetate <=> IDP + Phosphoenolpyruvate + CO2 (R00726, EC 4.1.1.32). Catalysed by phosphoenolpyruvate carboxykinase (GTP): H7827_09855.
(2) Phosphoenolpyruvate <=> 2-Phospho-D-glycerate. Reaction R00658 (eno), as in step 9 of module M00001.
(3) 2-Phospho-D-glycerate <=> 3-Phospho-D-glycerate. Reaction R01518 (H7827_12385, H7827_15880, H7827_21890), as in step 8 of module M00001.
(4) 3-Phospho-D-glycerate <=> 3-Phospho-D-glyceroyl phosphate. Reaction R01512 (H7827_24180), as in step 7 of module M00001.
(5) 3-Phospho-D-glyceroyl phosphate <=> D-Glyceraldehyde 3-phosphate. Reaction R01061 (gap), as in step 6 of module M00001.
(6) D-Glyceraldehyde 3-phosphate <=> Glycerone phosphate. Reaction R01015 (H7827_07835, tpiA), as in step 5 of module M00001.
(7) Glycerone phosphate + D-Glyceraldehyde 3-phosphate <=> D-Fructose 1,6-bisphosphate. Reaction R01068 (fbaA), as in step 4 of module M00001.
(8) D-Fructose 1,6-bisphosphate <=> D-Fructose 6-phosphate. D-Fructose 1,6-bisphosphate + H2O <=> D-Fructose 6-phosphate + Orthophosphate (R00762, EC 3.1.3.11). Catalysed by fructose-1,6-bisphosphatase II: glpX (H7827_09630).

C5 isoprenoid biosynthesis, non-mevalonate pathway (module M00096, complete in this genome)
(1) D-Glyceraldehyde 3-phosphate + Pyruvate <=> 1-Deoxy-D-xylulose 5-phosphate. Pyruvate + D-Glyceraldehyde 3-phosphate <=> 1-Deoxy-D-xylulose 5-phosphate + CO2 (R05636, EC 2.2.1.7). Catalysed by 1-deoxy-D-xylulose-5-phosphate synthase: dxs (H7827_04710), H7827_25585.
(2) 1-Deoxy-D-xylulose 5-phosphate <=> 2-C-Methyl-D-erythritol 4-phosphate. 2-C-Methyl-D-erythritol 4-phosphate + NADP+ <=> 1-Deoxy-D-xylulose 5-phosphate + NADPH + H+ (R05688, EC 1.1.1.267). Catalysed by 1-deoxy-D-xylulose-5-phosphate reductoisomerase: dxr (H7827_05690).
(3) 2-C-Methyl-D-erythritol 4-phosphate <=> 4-(Cytidine 5'-diphospho)-2-C-methyl-D-erythritol. 2-C-Methyl-D-erythritol 4-phosphate + CTP <=> 4-(Cytidine 5'-diphospho)-2-C-methyl-D-erythritol + Diphosphate (R05633, EC 2.7.7.60). Catalysed by 2-C-methyl-D-erythritol 4-phosphate cytidylyltransferase: ispD (H7827_12350).
(4) 4-(Cytidine 5'-diphospho)-2-C-methyl-D-erythritol <=> 2-Phospho-4-(cytidine 5'-diphospho)-2-C-methyl-D-erythritol. 4-(Cytidine 5'-diphospho)-2-C-methyl-D-erythritol + ATP <=> 2-Phospho-4-(cytidine 5'-diphospho)-2-C-methyl-D-erythritol + ADP (R05634, EC 2.7.1.148). Catalysed by 4-diphosphocytidyl-2-C-methyl-D-erythritol kinase: H7827_18720.
(5) 2-Phospho-4-(cytidine 5'-diphospho)-2-C-methyl-D-erythritol <=> 2-C-Methyl-D-erythritol 2,4-cyclodiphosphate. 2-Phospho-4-(cytidine 5'-diphospho)-2-C-methyl-D-erythritol <=> 2-C-Methyl-D-erythritol 2,4-cyclodiphosphate + CMP (R05637, EC 4.6.1.12). Catalysed by 2-C-methyl-D-erythritol 2,4-cyclodiphosphate synthase: ispF (H7827_12345).
(6) 2-C-Methyl-D-erythritol 2,4-cyclodiphosphate <=> 1-Hydroxy-2-methyl-2-butenyl 4-diphosphate. 2-C-Methyl-D-erythritol 2,4-cyclodiphosphate + 2 Reduced ferredoxin <=> 1-Hydroxy-2-methyl-2-butenyl 4-diphosphate + H2O + 2 Oxidized ferredoxin (R08689, EC 1.17.7.1). Catalysed by (E)-4-hydroxy-3-methylbut-2-enyl-diphosphate synthase: ispG (H7827_05680), ispG (H7827_25580). Alternatively: 1-Hydroxy-2-methyl-2-butenyl 4-diphosphate + H2O + Oxidized flavodoxin <=> 2-C-Methyl-D-erythritol 2,4-cyclodiphosphate + Reduced flavodoxin (R10859, EC 1.17.7.3). Catalysed by (E)-4-hydroxy-3-methylbut-2-enyl-diphosphate synthase: ispG.
(7) 1-Hydroxy-2-methyl-2-butenyl 4-diphosphate <=> Isopentenyl diphosphate. 1-Hydroxy-2-methyl-2-butenyl 4-diphosphate + 2 Reduced ferredoxin + 2 H+ <=> Isopentenyl diphosphate + 2 Oxidized ferredoxin + H2O (R05884, EC 1.17.7.4). Catalysed by 4-hydroxy-3-methylbut-2-en-1-yl diphosphate reductase: H7827_09605, H7827_25590.
(8) Isopentenyl diphosphate <=> Dimethylallyl diphosphate (R01123, EC 5.3.3.2). Catalysed by isopentenyl-diphosphate Delta-isomerase: idi (H7827_02465).

Heme biosynthesis, bacteria, glutamyl-tRNA => coproporphyrin III => heme (module M00926, complete in this genome)
(1) L-Glutamyl-tRNA(Glu) <=> (S)-4-Amino-5-oxopentanoate. L-Glutamyl-tRNA(Glu) + NADPH + H+ <=> (S)-4-Amino-5-oxopentanoate + tRNA(Glu) + NADP+ (R04109, EC 1.2.1.70). Catalysed by glutamyl-tRNA reductase: hemA (H7827_13030).
(2) (S)-4-Amino-5-oxopentanoate <=> 5-Aminolevulinate. 5-Aminolevulinate <=> (S)-4-Amino-5-oxopentanoate (R02272, EC 5.4.3.8). Catalysed by glutamate-1-semialdehyde 2,1-aminomutase: hemL (H7827_12950).
(3) 5-Aminolevulinate <=> Porphobilinogen. 2 5-Aminolevulinate <=> Porphobilinogen + 2 H2O (R00036, EC 4.2.1.24). Catalysed by porphobilinogen synthase: hemB (H7827_13015).
(4) Porphobilinogen <=> Hydroxymethylbilane. 4 Porphobilinogen + H2O <=> Hydroxymethylbilane + 4 Ammonia (R00084, EC 2.5.1.61). Catalysed by hydroxymethylbilane synthase: hemC (H7827_13025).
(5) Hydroxymethylbilane <=> Uroporphyrinogen III. Hydroxymethylbilane <=> Uroporphyrinogen III + H2O (R03165, EC 4.2.1.75). Catalysed by uroporphyrinogen-III synthase: H7827_08600; uroporphyrinogen III methyltransferase / synthase: H7827_13020.
(6) Uroporphyrinogen III <=> Coproporphyrinogen III. Uroporphyrinogen III <=> Coproporphyrinogen III + 4 CO2 (R03197, EC 4.1.1.37). Catalysed by uroporphyrinogen decarboxylase: hemE (H7827_04670).
(7) Coproporphyrinogen III <=> Coproporphyrin III. Coproporphyrinogen III + 3 Oxygen <=> Coproporphyrin III + 3 Hydrogen peroxide (R04178, EC 1.3.3.15). Catalysed by protoporphyrinogen/coproporphyrinogen III oxidase: hemG (H7827_04665), hemG (H7827_10110).
(8) Coproporphyrin III <=> Fe-coproporphyrin III. Fe-coproporphyrin III + 2 H+ <=> Coproporphyrin III + Fe2+ (R11329, EC 4.99.1.9). Catalysed by protoporphyrin/coproporphyrin ferrochelatase: H7827_05065.
(9) Fe-coproporphyrin III <=> Heme. Fe-coproporphyrin III + 2 Hydrogen peroxide <=> Heme + 2 CO2 + 4 H2O (R11522, EC 1.3.98.5). Catalysed by hydrogen peroxide-dependent heme synthase: H7827_04660.

Deoxyribonucleotide biosynthesis, ADP/GDP/CDP/UDP => dATP/dGTP/dCTP/dUTP (module M00053, complete in this genome)
(1) ADP <=> dADP. dADP + Thioredoxin disulfide + H2O <=> Thioredoxin + ADP (R02017, EC 1.17.4.1). Catalysed by ribonucleoside-diphosphate reductase alpha chain: H7827_05195, H7827_08040; ribonucleoside-diphosphate reductase beta chain: H7827_00680, H7827_08045.
(2) dADP <=> dATP. ATP + dADP <=> ADP + dATP (R01137, EC 2.7.4.6). Catalysed by nucleoside-diphosphate kinase: ndk (H7827_20805).
(3) New starting compound: GDP <=> dGDP. dGDP + Thioredoxin disulfide + H2O <=> GDP + Thioredoxin (R02019, EC 1.17.4.1). Catalysed by ribonucleoside-diphosphate reductase alpha chain: H7827_05195, H7827_08040; ribonucleoside-diphosphate reductase beta chain: H7827_00680, H7827_08045.
(4) dGDP <=> dGTP. ATP + dGDP <=> ADP + dGTP (R01857, EC 2.7.4.6). Catalysed by nucleoside-diphosphate kinase: ndk.
(5) New starting compound: CDP <=> dCDP. dCDP + Thioredoxin disulfide + H2O <=> Thioredoxin + CDP (R02024, EC 1.17.4.1). Catalysed by ribonucleoside-diphosphate reductase alpha chain: H7827_05195, H7827_08040; ribonucleoside-diphosphate reductase beta chain: H7827_00680, H7827_08045.
(6) dCDP <=> dCTP. ATP + dCDP <=> ADP + dCTP (R02326, EC 2.7.4.6). Catalysed by nucleoside-diphosphate kinase: ndk.
(7) New starting compound: UDP <=> dUDP. dUDP + Thioredoxin disulfide + H2O <=> Thioredoxin + UDP (R02018, EC 1.17.4.1). Catalysed by ribonucleoside-diphosphate reductase alpha chain: H7827_05195, H7827_08040; ribonucleoside-diphosphate reductase beta chain: H7827_00680, H7827_08045.
(8) dUDP <=> dUTP. ATP + dUDP <=> ADP + dUTP (R02331, EC 2.7.4.6). Catalysed by nucleoside-diphosphate kinase: ndk.

Siroheme biosynthesis, glutamyl-tRNA => siroheme (module M00846, complete in this genome)
(1) L-Glutamyl-tRNA(Glu) <=> (S)-4-Amino-5-oxopentanoate. Reaction R04109 (hemA), as in step 1 of module M00926.
(2) (S)-4-Amino-5-oxopentanoate <=> 5-Aminolevulinate. Reaction R02272 (hemL), as in step 2 of module M00926.
(3) 5-Aminolevulinate <=> Porphobilinogen. Reaction R00036 (hemB), as in step 3 of module M00926.
(4) Porphobilinogen <=> Hydroxymethylbilane. Reaction R00084 (hemC), as in step 4 of module M00926.
(5) Hydroxymethylbilane <=> Uroporphyrinogen III. Reaction R03165 (H7827_08600, H7827_13020), as in step 5 of module M00926.
(6) Uroporphyrinogen III <=> Precorrin 2. 2 S-Adenosyl-L-methionine + Uroporphyrinogen III <=> 2 S-Adenosyl-L-homocysteine + Precorrin 2 (R03194, EC 2.1.1.107). Catalysed by uroporphyrin-III C-methyltransferase / precorrin-2 dehydrogenase / sirohydrochlorin ferrochelatase: cobA (H7827_26750); uroporphyrinogen III methyltransferase / synthase: H7827_13020.
(7) Precorrin 2 <=> Sirohydrochlorin. Precorrin 2 + NAD+ <=> Sirohydrochlorin + NADH + H+ (R03947, EC 1.3.1.76). Catalysed by uroporphyrin-III C-methyltransferase / precorrin-2 dehydrogenase / sirohydrochlorin ferrochelatase: cobA.
(8) Sirohydrochlorin <=> Siroheme. Siroheme + 2 H+ <=> Fe2+ + Sirohydrochlorin (R02864, EC 4.99.1.4). Catalysed by uroporphyrin-III C-methyltransferase / precorrin-2 dehydrogenase / sirohydrochlorin ferrochelatase: cobA.

Shikimate pathway, phosphoenolpyruvate + erythrose-4P => chorismate (module M00022, complete in this genome)
(1) Phosphoenolpyruvate + D-Erythrose 4-phosphate <=> 2-Dehydro-3-deoxy-D-arabino-heptonate 7-phosphate. Phosphoenolpyruvate + D-Erythrose 4-phosphate + H2O <=> 2-Dehydro-3-deoxy-D-arabino-heptonate 7-phosphate + Orthophosphate (R01826, EC 2.5.1.54). Catalysed by 3-deoxy-7-phosphoheptulonate synthase: H7827_15945, H7827_23385, H7827_27450.
